adenine salvage in an organism or community that the file does not name
Subsystem of BU (cumbof/muODE), a genome-scale metabolic model of an organism or community that the file does not name. It holds 9 reactions and 1 gene.

1. AMP:diphosphate phospho-D-ribosyltransferase, EC 2.4.2.7
   PRPP + Adenine -> H+ + AMP + PPi  (cytosol)
   Genes: CP102263_1_1030
   KEGG R00190; MetaNetX MNXR95482

2. IMP:diphosphate phospho-D-ribosyltransferase, EC 2.4.2.8
   PRPP + HYXN -> H+ + PPi + IMP  (cytosol)
   KEGG R01132; MetaNetX MNXR100752

3. GMP:diphosphate 5-phospho-alpha-D-ribosyltransferase, EC 2.4.2.7
   PRPP + Guanine -> H+ + PPi + GMP  (cytosol)
   Genes: CP102263_1_1030
   KEGG R01229; MetaNetX MNXR100409

4. XMP:pyrophosphate phosphoribosyltransferase, EC 2.4.2.8
   PRPP + XAN -> H+ + PPi + XMP  (cytosol)
   KEGG R02142; MetaNetX MNXR105243

5. 1-(5'-Phosphoribosyl)-5-amino-4-imidazolecarboxamide:pyrophosphate phosphoribosyltransferase, EC 2.4.2.7
   PRPP + 5-Amino-4-imidazolecarboxyamide -> H+ + PPi + AICAR  (cytosol)
   Genes: CP102263_1_1030
   KEGG R04378; MetaNetX MNXR95483

6. adenine phosphoribosyltransferase, EC 2.4.2.7
   H+ + PPi + AICAR <-> PRPP + C04051  (cytosol)
   Genes: CP102263_1_1030
   KEGG R04378; MetaNetX MNXR95483

7. 6-thioinosine 5'-monophosphate:diphosphate phospho-D-ribosyltransferase, EC 2.4.2.8
   PRPP + Mercaptopurine <-> PPi + 6-Thioinosine 5'-monophosphate  (cytosol)
   KEGG R08237; MetaNetX MNXR95099

8. 6-methylthiopurine 5'-monophosphate ribonucleotide:diphosphate phospho-D-ribosyltransferase, EC 2.4.2.8
   PRPP + 6-Methylmercaptopurine -> PPi + 6-Methylthioinosine-5'-monophosphate  (cytosol)
   KEGG R08238; MetaNetX MNXR111796

9. 6-thioguanosine monophosphate:diphosphate phospho-D-ribosyltransferase, EC 2.4.2.8
   PRPP + Thioguanine <-> PPi + 6-Thioguanosine monophosphate  (cytosol)
   KEGG R08245; MetaNetX MNXR104799